A KEGG organism pathway
Organism: Streptococcus suis JS14 (serotype 14) (Prokaryotes > Bacteria > Bacilli > Streptococcus)
Genes are placed on KEGG's reference pathway by orthology. The organism may not use every step.

Reactions
Carbamoyl phosphate => Carbamate. ATP + Carbamate <=> ADP + Carbamoyl phosphate (R01395, EC 2.7.2.2). Catalysed by carbamate kinase: SSUJS14_0717.
Ammonia => L-Glutamine. ATP + L-Glutamate + Ammonia <=> ADP + Orthophosphate + L-Glutamine (R00253, EC 6.3.1.2). Catalysed by glutamine synthetase: SSUJS14_0157.
L-Glutamate <=> Ammonia. L-Glutamate + NADP+ + H2O <=> 2-Oxoglutarate + Ammonia + NADPH + H+ (R00248, EC 1.4.1.4). Catalysed by glutamate dehydrogenase (NADP+): SSUJS14_0239.
CO2 => HCO3-. HCO3- + H+ <=> CO2 + H2O (R10092, EC 4.2.1.1). Catalysed by carbonic anhydrase: SSUJS14_1990.

This pathway is Nitrogen metabolism - Streptococcus suis JS14 (serotype 14).
KEGG pathway sui00910
Class: Metabolism > Energy metabolism

The biological process of the nitrogen cycle is a complex interplay among different microorganisms catalyzing different reactions, where nitrogen is found in various oxidation states ranging from +5 in nitrate to -3 in ammonia. The core nitrogen cycle involves four reduction pathways and two oxidation pathways. Nitrogen fixation is the process of reducing atmospheric molecular nitrogen to ammonia, a biologically useful reduced form incorporated into amino acids and other vital compounds. The ability of fixing atmospheric nitrogen by the nitrogenase enzyme complex is present in restricted prokaryotes (diazotrophs). The other reduction pathways are assimilatory nitrate reduction and dissimilatory nitrate reduction both for conversion to ammonia, and denitrification. Denitrification is a respiration in which nitrate or nitrite is reduced as a terminal electron acceptor under low oxygen or anoxic conditions, producing gaseous nitrogen compounds (N2, NO and N2O) to the atmosphere. The two oxidation pathways are nitrification and anaerobic ammonium oxidation (anammox). Nitrification is the oxidation of ammonia (NH3) with oxygen into nitrite followed by the oxidation of nitrite into nitrate. The first step is performed by ammonia-oxidizing microorganisms (e.g., Nitrosomonas and Nitrosococcus) and the second step by nitrite-oxidizing microorganisms (e.g., Nitrobacter). Anammox is a biochemical process of oxidizing ammonium (NH4+) into dinitrogen gas (N2) using nitrite as an electron acceptor. It occurs in the anammoxosome, a membrane bound compartment inside the cytoplasm, of anammox bacteria (e.g., Planctomycetes).
